749219.3 (emmamglass/PATHGENN): genome-scale metabolic model of Moraxella catarrhalis RH4
File 749219.3.sbml in the GitHub repository emmamglass/PATHGENN.

The model has 990 reactions, 1079 metabolites and 600 genes. Metabolites by compartment: cytosol 1031, extracellular 48.
The model file names no subsystems; reactions are grouped by the subsystem or pathway that their identifiers have in BiGG, VMH, KEGG or MetaCyc, so a group may be only a fragment of its pathway.

Subsystems (reactions, genes):
- Reactions with no subsystem: 87, 78
- Purine metabolism: 62, 62
- Exchange and demand reactions: 49, 0
- Transport: 41, 0
- Pyrimidine metabolism: 40, 39
- Fatty acid biosynthesis: 39, 16
- Glycine, serine and threonine metabolism: 24, 25
- Arginine and proline metabolism: 22, 16
- Glycolysis / Gluconeogenesis: 20, 30
- Porphyrin and chlorophyll metabolism: 20, 23
- Glycerophospholipid metabolism: 20, 11
- Metabolism of xenobiotics by cytochrome P450: 20, 6
- Ubiquinone and other terpenoid-quinone biosynthesis: 19, 16
- Phenylalanine, tyrosine and tryptophan biosynthesis: 18, 21
- Fatty acid elongation: 18, 5
- Cysteine and methionine metabolism: 17, 22
- Valine, leucine and isoleucine biosynthesis: 17, 12
- Nicotinate and nicotinamide metabolism: 16, 22
- Folate biosynthesis: 16, 13
- Alanine, aspartate and glutamate metabolism: 16, 16
- Histidine metabolism: 15, 16
- Valine, leucine and isoleucine degradation: 15, 11
- Lipopolysaccharide biosynthesis: 13, 14
- Pantothenate and CoA biosynthesis: 13, 14
- Vitamin B6 metabolism: 13, 8
- One carbon pool by folate: 13, 10
- Glutathione metabolism: 12, 13
- Citrate cycle (TCA cycle): 11, 13
- Fatty Acid Degradation: 11, 13
- Methane metabolism: 11, 10
- Riboflavin metabolism: 10, 9
- Terpenoid backbone biosynthesis: 10, 9
- Amino sugar and nucleotide sugar metabolism: 10, 9
- Phenylalanine metabolism: 10, 13
- Chlorocyclohexane and chlorobenzene degradation: 10, 4
- Lysine biosynthesis: 9, 10
- Glyoxylate and dicarboxylate metabolism: 8, 14
- Limonene and pinene degradation: 8, 5
- Pyruvate metabolism: 8, 8
- Tryptophan metabolism: 7, 7
- Thiamine metabolism: 7, 9
- Chloroalkane and chloroalkene degradation: 7, 8
- Pentose phosphate pathway: 7, 6
- Nitrogen metabolism: 7, 12
- Peptidoglycan biosynthesis: 6, 7
- Benzoate degradation: 6, 5
- Biotin metabolism: 6, 5
- Glucosinolate biosynthesis: 6, 1
- Drug metabolism - other enzymes: 5, 3
- beta-Alanine metabolism: 5, 9
- Glycerolipid metabolism: 5, 4
- Selenocompound metabolism: 5, 16
- Fructose and mannose metabolism: 5, 5
- Starch and sucrose metabolism: 5, 4
- Toluene degradation: 4, 4
- Tyrosine metabolism: 4, 6
- Drug metabolism - cytochrome P450: 4, 6
- Sulfur metabolism: 4, 5
- Geraniol degradation: 4, 3
- Butanoate metabolism: 4, 1
- Aminobenzoate degradation: 3, 4
- Nitrotoluene degradation: 3, 3
- Pentose and glucuronate interconversions: 3, 3
- D-Glutamine and D-glutamate metabolism: 3, 5
- fatty acid beta-oxidation II (peroxisome): 3, 4
- Biosynthesis of unsaturated fatty acids: 3, 5
- Cyanoamino acid metabolism: 3, 4
- Styrene degradation: 3, 4
- Propanoate metabolism: 3, 3
- Taurine and hypotaurine metabolism: 3, 5
- alpha-Linolenic acid metabolism: 3, 1
- Ether lipid metabolism: 3, 2
- molybdenum cofactor biosynthesis: 2, 6
- Aminoacyl-tRNA biosynthesis: 2, 3
- Naphthalene degradation: 2, 3
- Lysine degradation: 2, 2
- Carbon fixation in photosynthetic organisms: 2, 2
- Xylene degradation: 2, 1
- D-Alanine metabolism: 2, 2
- Inositol phosphate metabolism: 2, 1
- Fluorobenzoate degradation: 2, 2
- pyoverdine I biosynthesis: 2, 0
- Butirosin and neomycin biosynthesis: 1, 1
- pyruvate fermentation to acetate and lactate I: 1, 4
- superpathway of cytosolic glycolysis (plants), pyruvate dehydrogenase and TCA cycle: 1, 4
- Ascorbate and aldarate metabolism: 1, 1
- enterobacterial common antigen biosynthesis: 1, 1
- Kdo transfer to lipid IVA III (Chlamydia): 1, 1
- Synthesis and degradation of ketone bodies: 1, 2
- Retinol metabolism: 1, 3
- cyanate degradation: 1, 3
- unsaturated, even numbered fatty acid beta-oxidation: 1, 2
- trehalose degradation I (low osmolarity): 1, 1
- superpathway of (Kdo)2-lipid A biosynthesis: 1, 1
- superpathway of seleno-compound metabolism: 1, 2
- Ethylbenzene degradation: 1, 1
- Streptomycin biosynthesis: 1, 1
- Sphingolipid metabolism: 1, 1
- Steroid hormone biosynthesis: 1, 1
- Biosynthesis of type II polyketide backbone: 1, 1
- Galactose metabolism: 1, 1
- Caprolactam degradation: 1, 1
- Biosynthesis of ansamycins: 1, 1
- Lipoic acid metabolism: 1, 1
- nitrogen fixation II (flavodoxin): 1, 0
- iron reduction and absorption: 1, 0
- L-lysine biosynthesis I: 1, 0
- pyrimidine deoxyribonucleosides salvage: 1, 0
- sedoheptulose bisphosphate bypass: 1, 0
- superpathway of fatty acid biosynthesis initiation (E. coli): 1, 0
- nitrate reduction I (denitrification): 1, 0
- nitrite-dependent anaerobic methane oxidation: 1, 0

Biomass reaction Biomass Reaction: 0.4 Protein biosynthesis + 0.15 RNA transcription + 0.05 DNA replication + 0.05 Lipid + 0.2 Cofactor Pool + 20 H2O + 20 ATP => Biomass + 20 ADP + 20 Phosphate